AGORA2 Escherichia coli 93 001: CoA synthesis
Organism: Escherichia coli 93 001
13 reactions and 12 genes.

- ATP + pantetheine <=> ADP + proton + Pantetheine 4-phosphate in the cytosol. ATP:Pantothenate 4-Phosphotransferase (EC 2.7.1.33), encoded by 1005481.3.4955_7.peg.
- ATP + proton + Pantetheine 4-phosphate => Dephospho-CoA + Diphosphate in the cytosol. Phosphopantetheine Adenylyltransferase (Ec 2.7.7.3), encoded by 1005481.3.4566_15.peg.
- ATP + Dephospho-CoA => ADP + Coenzyme A + proton in the cytosol. Dephospho Coenzyme A Kinase (EC 2.7.1.24), encoded by 1005481.3.336_12.peg.
- 2-Dehydropantoate <=> 3-methyl-2-oxobutanoate + formaldehyde in the cytosol. 2 dehydropantoate formaldehyde lyase 3 methyl 2 oxobutanoate forming, encoded by EC93001_RS26745.
- 3-methyl-2-oxobutanoate + Water + 5,10-Methylenetetrahydrofolate => 2-Dehydropantoate + 5,6,7,8-Tetrahydrofolate in the cytosol. 3-methyl-2-oxobutanoate hydroxymethyltransferase (EC 2.1.2.11), encoded by 1005481.3.367.peg.
- 2-Dehydropantoate + proton + Nicotinamide adenine dinucleotide phosphate - reduced => Nicotinamide adenine dinucleotide phosphate + (R)-Pantoate in the cytosol. 2-dehydropantoate 2-reductase (EC 1.1.1.169), encoded by 1005481.3.711.peg.
- beta-alanine + ATP + (R)-Pantoate => AMP + proton + (R)-Pantothenate + Diphosphate in the cytosol. pantothenate synthase (EC 6.3.2.1), encoded by 1005481.3.366.peg.
- ATP + (R)-Pantothenate => D-4-Phosphopantothenate + ADP + proton in the cytosol. Pantothenate Kinase (EC 2.7.1.33), encoded by 1005481.3.4955_7.peg.
- D-4-Phosphopantothenate + ATP + L-cysteine => N-((R)-4-Phosphopantothenoyl)-L-cysteine + AMP + proton + Diphosphate in the cytosol. Phosphopantothenate-Cysteine Ligase (EC 6.3.2.-, 6.3.2.5), encoded by EC93001_RS24485.
- N-((R)-4-Phosphopantothenoyl)-L-cysteine + proton => Carbon dioxide + Pantetheine 4-phosphate in the cytosol. Phosphopantothenoylcysteine Decarboxylase (EC 4.1.1.36), encoded by 1005481.3.4571.peg.
- D-4-Phosphopantothenate + CTP + L-cysteine => N-((R)-4-Phosphopantothenoyl)-L-cysteine + CMP + proton + Diphosphate in the cytosol. (R)-4-Phosphopantothenate:L-Cysteine Ligase Ec:6.3.2.5, encoded by 1005481.3.4571.peg.
- apoprotein + Coenzyme A => acyl carrier protein + proton + adenosine 3,5-bismonophosphate(4-) in the cytosol. acyl-carrier protein synthase (EC 2.7.8.7), encoded by EC93001_RS07895 or EC93001_RS18840.
- acyl carrier protein + Water => apoprotein + proton + Pantetheine 4-phosphate in the cytosol. [acyl-carrier-protein] phosphodiesterase (EC 3.1.4.14), encoded by EC93001_RS03645.

Genes: EC93001_RS26745, EC93001_RS07895, EC93001_RS18840, EC93001_RS03645, 1005481.3.336_12.peg, 1005481.3.711.peg, 1005481.3.367.peg, 1005481.3.366.peg, 1005481.3.4955_7.peg, 1005481.3.4571.peg, EC93001_RS24485, 1005481.3.4566_15.peg